Cardiolipin Biosynthesis CL(8:0/8:0/a-13:0/i-19:0) (SMP0346219, PW351967)

Organism: Mus musculus
Category: Metabolite Pathway / Metabolic
Propagated by homology from PW290532

Reactions among these elements
1. Dihydroxyacetone phosphate + NADH => Glycerol 3-phosphate + NAD; catalysed by Glycerol-3-phosphate dehydrogenase [NAD(+)], cytoplasmic (Gpd1)
2. Octanoyl-CoA + Glycerol 3-phosphate => Coenzyme A + LysoPA(8:0/0:0); catalysed by Glycerol-3-phosphate acyltransferase (Gpam)
3. LysoPA(8:0/0:0) + Octanoyl-CoA => Coenzyme A + PA(8:0/8:0); catalysed by 1-Acyl-sn-glycerol-3-phosphate acyltransferase epsilon

Proteins
Glycerol-3-phosphate dehydrogenase [NAD(+)], cytoplasmic (Gpd1, P13707); Glycerol-3-phosphate dehydrogenase [NAD(+)], cytoplasmic (Gpd1, Q5DTS5); 1-Acyl-sn-glycerol-3-phosphate acyltransferase epsilon (Agpat5, Q9D1E8); 1-acyl-sn-glycerol-3-phosphate acyltransferase epsilon (Agpat5, Q8CGN6); Phosphatidate cytidylyltransferase 2 (Cds2, Q99L43); Phosphatidate cytidylyltransferase 2 (Cds2, Q6NSU1); CDP-diacylglycerol--glycerol-3-phosphate 3-phosphatidyltransferase, mitochondrial (Pgs1, Q8BHF7); CDP-diacylglycerol--glycerol-3-phosphate 3-phosphatidyltransferase, mitochondrial (Pgs1, Q8R4R7); Phosphatidylglycerophosphatase and protein-tyrosine phosphatase 1 (Ptpmt1, Q66GT5); Phosphatidylglycerophosphatase and protein-tyrosine phosphatase 1 (Ptpmt1, Q9D622); Glycerol-3-phosphate acyltransferase; Cardiolipin synthase

Genes in the diagram
Gpam, Crls1

Metabolites
CDP-DG(a-13:0/i-19:0); Coenzyme A; Cytidine monophosphate; Cytidine triphosphate; Dihydroxyacetone phosphate; Glycerol 3-phosphate; Hydrogen Ion; LysoPA(8:0/0:0); NAD; NADH; Octanoyl-CoA; PA(8:0/8:0); PG(16:0/16:0); Phosphate; Pyrophosphate; Water

Summary
Cardiolipin (CL) is an important component of the inner mitochondrial membrane where it constitutes about 20% of the total lipid composition. It is essential for the optimal function of numerous enzymes that are involved in mitochondrial energy metabolism (Wikipedia). Cardiolipin biosynthesis occurs mainly in the mitochondria, but there also exists an alternative synthesis route for CDP-diacylglycerol that takes place in the endoplasmic reticulum. This second route may supplement this pathway. All membrane-localized enzymes are coloured dark green in the image. First, dihydroxyacetone phosphate (or glycerone phosphate) from glycolysis is used by the cytosolic enzyme glycerol-3-phosphate dehydrogenase [NAD(+)] to synthesize sn-glycerol 3-phosphate. Second, the mitochondrial outer membrane enzyme glycerol-3-phosphate acyltransferase esterifies an acyl-group to the sn-1 position of sn-glycerol 3-phosphate to form 1-acyl-sn-glycerol 3-phosphate (lysophosphatidic acid or LPA). Third, the enzyme 1-acyl-sn-glycerol-3-phosphate acyltransferase converts LPA into phosphatidic acid (PA or 1,2-diacyl-sn-glycerol 3-phosphate) by esterifying an acyl-group to the sn-2 position of the glycerol backbone. PA is then transferred to the inner mitochondrial membrane to continue cardiolipin synthesis. Fourth, magnesium-dependent phosphatidate cytidylyltransferase catalyzes the conversion of PA into CDP-diacylglycerol. Fifth, CDP-diacylglycerol--glycerol-3-phosphate 3-phosphatidyltransferase synthesizes phosphatidylglycerophosphate (PGP). Sixth, phosphatidylglycerophosphatase and protein-tyrosine phosphatase dephosphorylates PGP to form phosphatidylglycerol (PG). Last, cardiolipin synthase catalyzes the synthesis of cardiolipin by transferring a phosphatidyl group from a second CDP-diacylglycerol to PG. It requires a divalent metal cation cofactor.

References
PMID 3027100, PMID 3755721, PMID 3015943, PMID 1721057, PMID 16682971, PMID 16141072